RNA polymerase - Pseudonocardia sp. HH130630-07
KEGG pathway phh03020
Organism: Pseudonocardia sp. HH130630-07 (Prokaryotes > Bacteria > Actinomycetota > Pseudonocardia)
The steps and any description are KEGG's general ones. This genome's genes are matched to them by orthology.
Only part of this genome's gene assignments is listed here.
Class: Genetic Information Processing > Transcription

Genes:
- AFB00_15300: DNA-directed RNA polymerase subunit alpha [K03040; EC 2.7.7.6]
- AFB00_15075: DNA-directed RNA polymerase subunit beta [K03043; EC 2.7.7.6]
- AFB00_15080: DNA-directed RNA polymerase subunit beta' [K03046; EC 2.7.7.6]
- AFB00_28285: DNA-directed RNA polymerase subunit omega [K03060; EC 2.7.7.6]
